Gut microbiome atlas model msp_0172: Chloroalkane and chloroalkene degradation
Organism: Ruthenibacterium lactatiformans (metagenomic species pangenome msp_0172)
9 reactions.
The model file names no subsystems; reactions are grouped by the subsystem or pathway that their identifiers have in BiGG, VMH, KEGG or MetaCyc, so a group may be only a fragment of its pathway.

1. 1,2-Dichloroethane halidohydrolase (rxn03596), EC 3.8.1.5
   H2O + Dutch liquid <=> H+ + Cl- + 2-Chloroethanol  (cytosol)

2. trans-1,3-Dichloropropene chlorohydrolase (rxn03668), EC 3.8.1.5
   H2O + trans-1,3-Dichloropropene <=> H+ + Cl- + trans-3-Chloro-2-propene-1-ol  (cytosol)

3. cis-1,3-Dichloropropene chlorohydrolase (rxn03669), EC 3.8.1.5
   H2O + cis-1,3-Dichloropropene <=> H+ + Cl- + cis-3-Chloro-2-propene-1-ol  (cytosol)

4. cis-3-Chloro-2-propene-1-ol:NAD+ oxidoreductase (rxn14089), EC 1.1.1.1
   NAD + cis-3-Chloro-2-propene-1-ol <=> NADH + H+ + cis-3-Chloroallyl aldehyde  (cytosol)

5. rxn06890, EC 1.2.1.3
   H2O + cis-3-Chloroallyl aldehyde => 3 H+ + cis-3-Chloroacrylic acid  (cytosol)

6. trans-3-Chloro-2-propene-1-ol:NAD+ oxidoreductase (rxn14054), EC 1.1.1.1
   NAD + trans-3-Chloro-2-propene-1-ol <=> NADH + H+ + 3-Chloroallyl aldehyde  (cytosol)

7. rxn03552, EC 1.2.1.3
   H2O + 3-Chloroallyl aldehyde => 3 H+ + trans-3-Chloroacrylic acid  (cytosol)

8. Chloroacetaldehyde:NAD+ oxidoreductase (rxn03598), EC 1.2.1.3
   H2O + NAD + 2-Chloroethanal => NADH + 2 H+ + Chloroacetic acid  (cytosol)

9. rxn06926, EC 1.18.6.1
   H2O + ATP + H+ + Ethyne + Reducedferredoxin <=> ADP + Phosphate + Ethylene + Oxidizedferredoxin  (cytosol)